azospira_genomic (mishakula-group/community_sampling): gallate degradation II
Organism: an organism or community that the file does not name
3 reactions and 1 gene.
The model file names no subsystems; reactions are grouped by the subsystem or pathway that their identifiers have in BiGG, VMH, KEGG or MetaCyc, so a group may be only a fragment of its pathway.

reaction | equation | compartment | EC | gene rule | PMID
4-hydroxy-4-methyl-2-oxoglutarate pyruvate-lyase (pyruvate-forming) | Parapyruvate0 [oryzae_c] + 0.01 oryzae_rxn00004_oryzae_c0_oryzae_c upper bound [fraction_reaction] ⇌ 2 Pyruvate0 [oryzae_c] + 0.01 oryzae_rxn00004_oryzae_c0_oryzae_c lower bound [fraction_reaction] | several | 4.1.3.17 | NC_016616_1_8436_8924 | -
4-carboxy-4-hydroxy-2-oxoadipate oxaloacetate-lyase (pyruvate-forming) | 4-Carboxy-4-hydroxy-2-oxoadipate0 [oryzae_c] + 0.01 oryzae_rxn00255_oryzae_c0_oryzae_c upper bound [fraction_reaction] ⇌ Pyruvate0 [oryzae_c] + Oxaloacetate0 [oryzae_c] + 0.01 oryzae_rxn00255_oryzae_c0_oryzae_c lower bound [fraction_reaction] | several | 4.1.3.17 | NC_016616_1_8436_8924 | -
4-oxalcitromalate aldolase | 4-oxalcitromalate0 [oryzae_c] + 0.01 oryzae_rxn12707_oryzae_c0_oryzae_c upper bound [fraction_reaction] ⇌ Pyruvate0 [oryzae_c] + Oxaloacetate0 [oryzae_c] + 0.01 oryzae_rxn12707_oryzae_c0_oryzae_c lower bound [fraction_reaction] | several | 4.1.3.17 | NC_016616_1_8436_8924 | -